unknown_taxon_SEED_model (freiburgermsu/CommScores): beta-Alanine metabolism
Organism: an organism or community that the file does not name
3 reactions and 12 genes.
The model file names no subsystems; reactions are grouped by the subsystem or pathway that their identifiers have in BiGG, VMH, KEGG or MetaCyc, so a group may be only a fragment of its pathway.

1. L aspartate 1 carboxy lyase beta alanine forming (rxn00346_c0), EC 4.1.1.11, 4.1.1.15
   L-Aspartate + H+ => CO2 + beta-Alanine  (cytosol)
   Genes: PAl_S11_assembly.RAST.CDS.4232 or PAl_S11_assembly.RAST.CDS.4232_mRNA

2. 3 aminopropanal NAD plus oxidoreductase (rxn00653_c0), EC 1.2.1.-, 1.2.1.19, 1.2.1.3
   NADH + 2 H+ + beta-Alanine <=> H2O + NAD + 3-Aminopropanal  (cytosol)
   Genes: PAl_S11_assembly.RAST.CDS.1072 or PAl_S11_assembly.RAST.CDS.1072_mRNA or PAl_S11_assembly.RAST.CDS.113 or PAl_S11_assembly.RAST.CDS.113_mRNA or PAl_S11_assembly.RAST.CDS.1162 or PAl_S11_assembly.RAST.CDS.1162_mRNA or PAl_S11_assembly.RAST.CDS.3583 or PAl_S11_assembly.RAST.CDS.3583_mRNA

3. Pantoate beta alanine ligase AMP forming (rxn01791_c0), EC 6.3.2.1
   ATP + beta-Alanine + Pantoate => PPi + AMP + 2 H+ + PAN  (cytosol)
   Genes: PAl_S11_assembly.RAST.CDS.4233 or PAl_S11_assembly.RAST.CDS.4233_mRNA